# O-Antigen nucleotide sugar biosynthesis - Chlamydia trachomatis G/9301
KEGG pathway ctv00541
Organism: Chlamydia trachomatis G/9301 (Prokaryotes > Bacteria > Chlamydiota > Chlamydia)
The steps and any description are KEGG's general ones. This genome's genes are matched to them by orthology.
Class: Metabolism > Glycan biosynthesis and metabolism

[Reactions]
  N-Acetyl-alpha-D-glucosamine 1-phosphate => UDP-N-acetyl-alpha-D-glucosamine. UTP + N-Acetyl-alpha-D-glucosamine 1-phosphate <=> Diphosphate + UDP-N-acetyl-alpha-D-glucosamine (R00416, EC 2.7.7.23). Catalysed by bifunctional UDP-N-acetylglucosamine pyrophosphorylase / glucosamine-1-phosphate N-acetyltransferase: CTG9301_03320.

[Other genes on the map]
  CTG9301_01515: phosphoglucomutase [K01840; EC 5.4.2.8]
